1262869.0 (lanl/friendlyNets), a genome-scale metabolic model of Dialister sp. CAG:357: subsystems with one or two reactions
The model file names no subsystems; reactions are grouped by the subsystem or pathway that their identifiers have in BiGG, VMH, KEGG or MetaCyc, so a group may be only a fragment of its pathway.

- D-Arabinose5-phosphate <-> D-Ribulose5-phosphate in the cytosol. D-arabinose-5-phosphate aldose-ketose-isomerase (EC 5.3.1.13), encoded by CDD78572.1.
Subsystem: superpathway of (Kdo)2-lipid A biosynthesis

- H2O + PPi -> 2 Phosphate + H+ in the cytosol. diphosphate phosphohydrolase (EC 3.6.1.1), encoded by CDD78688.1.
Subsystem: (aminomethyl)phosphonate degradation

- kdo2-lipid a + ADP-L-glycero-D-manno-heptose + 3 H+ <-> heptosyl-kdo2-lipidA + ADP in the cytosol. heptosyltransferase I (LPS core synthesis) (EC 2.4.-.-), encoded by CDD81221.1.
Subsystem: Lipid A-core biosynthesis (E. coli K-12)

- 2 NO + NADH + H+ <-> Nitrous oxide + H2O + NAD in the cytosol. nitrous-oxide:NAD+ oxidoreductase (EC 1.7.1.14), encoded by CDD80378.1 or CDD80376.1.
- Carbamate + 2 H+ -> CO2 + NH3 in the cytosol. carbamate hydro-lyase (EC 3.5.1.110, 4.2.1.104), no gene assigned.
Subsystem: Nitrogen metabolism

- dTDPglucose -> dTDP-4-oxo-6-deoxy-D-glucose + H2O in the cytosol. dTDPglucose 4,6-hydro-lyase (EC 4.2.1.46), encoded by CDD81277.1.
Subsystem: Streptomycin biosynthesis

- L-3-Cyanoalanine + L-Glutamate <-> gamma-Glutamyl-beta-cyanoalanine + H2O in the cytosol. (5-Glutamyl)-peptide:amino-acid 5-glutamyltransferase (EC 2.3.2.2), encoded by CDD79390.1.
Subsystem: Cyanoamino acid metabolism

- H+ + D-methylmalonyl-CoA -> CO2 + Propionyl-CoA in the cytosol. (S)-methylmalonyl-CoA carboxy-lyase (propanoyl-CoA-forming) (EC 4.1.1.41, 4.1.1.94, 7.2.4.3), encoded by CDD81386.1 or CDD78529.1.
- Propanal + NADH + H+ <-> Optal + NAD in the cytosol. Propane-1,3-diol:NAD+ 1-oxidoreductase (EC 1.1.1.1, 1.1.1.202), encoded by CDD79717.1 or CDD79724.1 or CDD78792.1.
Subsystem: Propanoate metabolism

- L-Aspartate4-semialdehyde + Pyruvate -> Dihydrodipicolinate + 2 H2O + H+ in the cytosol. L-Aspartate-4-semialdehyde hydro-lyase (adding pyruvate and cyclizing) (EC 4.2.1.52), encoded by CDD81362.1.
Subsystem: L-lysine biosynthesis I

- Benzamide + H2O -> Benzoate + NH3 in the cytosol. Acylamide aminohydrolase (EC 3.5.1.4), encoded by CDD79987.1 or CDD80446.1.
- 4-Nitrophenyl phosphate + H2O -> PNP + Phosphate in the cytosol. 4-Nitrophenyl phosphate phosphohydrolase (EC 3.1.3.1, 3.1.3.2, 3.1.3.41), encoded by CDD79489.1.
Subsystem: Aminobenzoate degradation

- O2 + H2O2 -> 2 O2- + 2 H+ in the cytosol. Superoxide:superoxide oxidoreductase (EC 1.15.1.1), encoded by CDD79709.1.
Subsystem: superoxide radicals degradation

- tRNA(Pro) + ATP + L-Proline -> L-Prolyl-tRNA(Pro) + PPi + AMP + 2 H+ in the cytosol. L-Proline:tRNA(Pro) ligase (AMP-forming) (EC 6.1.1.15), encoded by CDD80024.1.
Subsystem: Aminoacyl-tRNA biosynthesis

- Isopentenyldiphosphate + Farnesyldiphosphate -> trans,trans,cis-Geranylgeranyl diphosphate + PPi + H+ in the cytosol. Farnesyl diphosphate:Isopentenyl diphosphate farnesyl cistransferase (EC 2.5.1.-), encoded by CDD80017.1.
Subsystem: rubber biosynthesis

- D-fructose-1-phosphate <-> D-Glyceraldehyde + Glycerone-phosphate in the cytosol. D-Fructose 1-phosphate D-glyceraldehyde-3-phosphate-lyase (EC 4.1.2.13), encoded by CDD79901.1.
- D-mannose-6-phosphate <-> D-Mannose1-phosphate in the cytosol. D-Mannose 6-phosphate 1,6-phosphomutase (EC 5.4.2.8), encoded by CDD81115.1.
Subsystem: Fructose and mannose metabolism

- ADP [cytosol] + Phosphate [cytosol] + 4 H+ [extracellular space] <-> H2O [cytosol] + ATP [cytosol] + 3 H+ [cytosol]. F(1)-ATPase (EC 3.6.3.14, 7.1.2.2), encoded by (CDD78745.1 and CDD78739.1 and CDD78741.1 and CDD78736.1 and CDD78742.1) or CDD78747.1 or CDD78751.1 or CDD78749.1.
Subsystem: ATP biosynthesis

- Acetoacetate + H+ + Fumarate <-> Fumarylacetoacetate + H2O in the cytosol. 4-fumarylacetoacetate fumarylhydrolase (EC 3.7.1.2), encoded by CDD81171.1.
Subsystem: Tyrosine metabolism

- S-Adenosyl-L-methionine + UroporphyrinogenIII <-> Precorrin 1 + S-Adenosyl-homocysteine + H+ in the cytosol. S-adenosyl-L-methionine:uroporphyrinogen-III C-methyltransferase (EC 2.1.1.107), encoded by CDD79242.1.
- S-Adenosyl-L-methionine + Precorrin 1 <-> S-Adenosyl-homocysteine + Precorrin 2 in the cytosol. S-adenosyl-L-methionine:precorrin-1 C-methyltransferase (EC 2.1.1.107), encoded by CDD79242.1.
Subsystem: adenosylcobalamin biosynthesis II (aerobic)

- L-Alanine <-> D-Alanine in the cytosol. alanine racemase (EC 5.1.1.1), encoded by CDD79258.1.
- ATP + 2 D-Alanine -> ADP + Phosphate + H+ + Ala-Ala in the cytosol. D-AlanineD-Alanine ligase (ADP-forming) (EC 6.3.2.4), encoded by CDD81227.1.
Subsystem: D-Alanine metabolism

- ATP + CoA + Acetoacetate -> PPi + AMP + H+ + Acetoacetyl-CoA in the cytosol. Acetoacetate:CoA ligase (AMP-forming) (EC 6.2.1.16), encoded by CDD81287.1 or CDD79713.1 or CDD81005.1.
Subsystem: Butanoate metabolism

- NADH + H+ + Ubiquinone-8 -> NAD + Ubiquinol-8 in the cytosol. dihydronicotinamide adenine dinucleotide-coenzyme Q reductase (EC 1.6.5.2, 1.6.5.3, 1.6.5.9), encoded by CDD79609.1.
- Succinate + Ubiquinone-8 <-> Fumarate + Ubiquinol-8 in the cytosol. fumarate reductase complex (i.e. FRD, involved in anaerobic respiration, repressed in aerobic respiration) (EC 1.3.5.1, 1.3.99.1), encoded by CDD80163.1.
Subsystem: aerobic respiration I (cytochrome c)

- UDP-N-acetylglucosamine + Undecaprenylphosphate <-> Undecaprenyl diphospho N-acetyl-glucosamine + UMP in the cytosol. UDP-N-acetyl-D-glucosamine:undecaprenyl-phosphate N-acetyl-D-glucosamine phosphotransferase (EC 2.7.8.33), encoded by CDD78757.1.
Subsystem: enterobacterial common antigen biosynthesis

- 2-Phosphoglycolate + H2O -> Glycolate + Phosphate in the cytosol. 2-Phosphoglycolate phosphohydrolase (EC 3.1.3.18), encoded by CDD80652.1 or CDD80727.1.
Subsystem: Glyoxylate and dicarboxylate metabolism

- 4-Carboxymuconolactone + H+ -> 3-oxoadipate-enol-lactone + CO2 in the cytosol. 4-Carboxymuconolactone carboxy-lyase (EC 4.1.1.44), encoded by CDD79513.1 or CDD79514.1 or CDD79517.1 or CDD79726.1.
Subsystem: Benzoate degradation

- ocdca + ATP + CoA -> strcoa + PPi + AMP + H+ in the cytosol. acyl-coenzyme A ligase (EC 6.2.1.3), encoded by CDD81287.1 or CDD79713.1 or CDD81005.1.
- Myristic acid + ATP + CoA -> PPi + AMP + H+ + Myristoyl-CoA in the cytosol. acyl-coenzyme A ligase (EC 6.2.1.3), encoded by CDD81287.1 or CDD79713.1 or CDD81005.1.
Subsystem: long-chain fatty acid activation

- Fumarate + FADH2 -> FAD + Succinate + H+ in the cytosol. Succinate:(acceptor) oxidoreductase (EC 1.3.99.1), encoded by CDD80163.1.
Subsystem: Carbon fixation pathways in prokaryotes

- Acrylamide + H2O -> Acrylate + NH3 in the cytosol. AMID5 (EC 3.5.1.4), encoded by CDD79987.1 or CDD80446.1.
Subsystem: Styrene degradation

- Decanoate + ATP + ACP -> PPi + AMP + H+ + Decanoyl-ACP in the cytosol. acyl-[acyl-carrier-protein] synthetase  (n-C10:0) (EC 6.2.1.20), encoded by CDD79209.1.
Subsystem: 9-decynoate biosynthesis

- Indole-3-acetamide + H2O -> Indoleacetate + NH3 in the cytosol. Indole-3-acetamide amidohydrolase (EC 3.5.1.4), encoded by CDD79987.1 or CDD80446.1.
- 2-Amino-3-carboxymuconate semialdehyde -> Quinolinate + H2O in the cytosol. rxn02989, no gene assigned.
Subsystem: Tryptophan metabolism

- ATP + Sedoheptulose7-phosphate -> ADP + H+ + Sedoheptulose 1,7-bisphosphate in the cytosol. ATP:Sedoheptulose 7-phosphate 1-phosphotransferase (EC 2.7.1.11), encoded by CDD81113.1.
Subsystem: sedoheptulose bisphosphate bypass

- (2R,5Z)-4-methyl-5-[2-(phosphonatooxy)ethylidene]-2,5-dihydro-1,3-thiazole-2-carboxylate + 2 H+ + 4-Amino-2-methyl-5-diphosphomethylpyrimidine -> CO2 + PPi + Thiamine phosphate in the cytosol. thiamin phosphate synthase (EC 2.5.1.3), encoded by CDD80913.1.
Subsystem: thiamine diphosphate biosynthesis I (E. coli)

- L-Lysine + 8-Amino-7-oxononanoate <-> Allysine + 7-8-Diaminononanoate in the cytosol. L-lysine:8-amino-7-oxononanoate aminotransferase (EC 2.6.1.105), encoded by CDD80541.1.
Subsystem: biotin biosynthesis II

- H2O + H+ + 5-Methylthioadenosine -> 5'-Deoxy-5'-methylthioinosine + NH3 in the cytosol. S-methyl-5'-thioadenosine amidohydrolase (EC 3.5.4.31), encoded by CDD81385.1 or CDD81385.1.
Subsystem: S-methyl-5'-thioadenosine degradation III

- Oxidized-flavodoxins + H2O + 1-Hydroxy-2-methyl-2-butenyl 4-diphosphate <-> Reduced-flavodoxins + 2 H+ + 2-C-methyl-D-erythritol2-4-cyclodiphosphate in the cytosol. rxn43581_c0 (EC 1.17.7.3), encoded by CDD80022.1.
Subsystem: methylerythritol phosphate pathway I

- 2-Oxo-6-aminocaproate -> delta1-Piperideine-2-carboxylate + H2O + H+ in the cytosol. 6-Amino-2-oxohexanoate cyclation, no gene assigned.
Subsystem: Lysine degradation

- H2O2 + 2-Oxo-6-aminocaproate -> 5-Aminopentanoate + H2O + CO2 in the cytosol. RXN-8243, no gene assigned.
Subsystem: L-lysine degradation VII

- UDP-N-acetyl-D-mannosamine + Undecaprenyl diphospho N-acetyl-glucosamine -> N-Acetyl-beta-D-mannosaminyl-1,4-N-acetyl-D- glucosaminyldiphosphoundecaprenol + UDP in the cytosol. UDP-N-acetyl-D-mannosamine:N-acetyl-beta-D-glucosaminyldiphosphoundecaprenol beta-1,4-N-acetylmannosaminyltransferase (EC 2.4.1.187), no gene assigned.
Subsystem: poly(ribitol phosphate) wall teichoic acid biosynthesis I (B. subtilis)

- H2O + Acetyl-CoA + Acetoacetyl-CoA -> HMG-CoA + CoA + H+ in the cytosol. acetyl-CoA:acetoacetyl-CoA C-acetyltransferase (thioester-hydrolysing, carboxymethyl-forming) (EC 2.3.3.10, 4.1.3.5), no gene assigned.
Subsystem: Synthesis and degradation of ketone bodies

- UDP-glucose + D-glucose-6-phosphate -> UDP + Trehalose 6-phosphate in the cytosol. UDPglucose:D-glucose-6-phosphate 1-alpha-D-glucosyltransferase (EC 2.4.1.15), no gene assigned.
Subsystem: trehalose biosynthesis I

- L-Glutamine + ribose-5-phosphate + Glyceraldehyde3-phosphate -> 3 H2O + Phosphate + Pyridoxal phosphate + L-Glutamate + H+ in the cytosol. pyridoxal 5'-phosphate synthase (glutamine hydrolyzing) (EC 4.3.3.6), no gene assigned.
Subsystem: pyridoxal 5'-phosphate biosynthesis II

- Phosphate + Oxaloacetate -> Phosphoenolpyruvate + H2CO3 in the cytosol. phosphate:oxaloacetate carboxy-lyase (phosphorylating) (EC 4.1.1.31), no gene assigned.
Subsystem: mixed acid fermentation

- Dehydroalanine -> 2-iminiopropanoate in the cytosol. rxn41492_c0, no gene assigned.
- H2O + 2-iminiopropanoate -> NH3 + Pyruvate in the cytosol. rxn44493_c0, no gene assigned.
Subsystem: L-methionine biosynthesis I

- L-Cysteine -> H+ + H2S + Dehydroalanine in the cytosol. rxn47875_c0, no gene assigned.
Subsystem: L-cysteine degradation II

- S-Sulfanylglutathione + O2 -> (2S)-2-azaniumyl-5-{[(2R)-1-[(carboxylatomethyl)amino]-1-oxo-3-(sulfinatosulfanyl)propan-2-yl]amino}-5-oxopentanoate + H+ in the cytosol. S-sulfanylglutathione:oxygen oxidoreductase, no gene assigned.
- H2O + (2S)-2-azaniumyl-5-{[(2R)-1-[(carboxylatomethyl)amino]-1-oxo-3-(sulfinatosulfanyl)propan-2-yl]amino}-5-oxopentanoate -> GSH + Sulfite in the cytosol. rxn41401_c0, no gene assigned.
Subsystem: sulfide oxidation III (persulfide dioxygenase)

- GSH + S -> S-Sulfanylglutathione in the cytosol. R08677 (EC 1.13.11.18), no gene assigned.
Subsystem: sulfur oxidation II (Fe+3-dependent)